One subsystem of SRR9206088.asm1 (Gibbons-Lab/2021_microbiome_course_data), a genome-scale metabolic model of an organism or community that the file does not name: 4 reactions and 4 genes.
The model file names no subsystems; reactions are grouped by the subsystem or pathway that their identifiers have in BiGG, VMH, KEGG or MetaCyc, so a group may be only a fragment of its pathway.

1. CYTBD2
   2 H+ [cytosol] + Menaquinol 8 [cytosol] + 0.5 O2 [cytosol] => H2O [cytosol] + 2 H+ [extracellular space] + Menaquinone 8 [cytosol]
   Genes: k141_23_133 and k141_44_70
   MetaNetX MNXR97032

2. Nitronate Monooxygenase
   Ethanolamine + Reduced FMN + O2 => Acetaldehyde + FMN C17H19N4O9P + Nitrite + 6 H+  (cytosol)
   Genes: k141_9_20

3. CMCBTFL
   Carboxymycobactin T (R=8 carbon, final carbon is carboxyl group) [cytosol] + Iron (Fe3+) [extracellular space] => Iron(III) chelated carboxymycobactin T (R=8 carbon, final carbon is carboxyl group) [cytosol]
   Genes: k141_17_72
   MetaNetX MNXR96798

4. CMCBTFU
   Iron(III) chelated carboxymycobactin T (R=8 carbon, final carbon is carboxyl group) => Carboxymycobactin T (R=8 carbon, final carbon is carboxyl group) + Iron (Fe3+) + H+  (cytosol)
   Genes: k141_17_72
   MetaNetX MNXR96799

Genes: k141_17_72, k141_23_133, k141_44_70, k141_9_20

Subsystem: Redox Metabolism